bin19.fa_assembly.RAST.mdl (vicru93/Community-scale-metabolic-modelling-in-AD): D-Alanine metabolism
Organism: an organism or community that the file does not name
3 reactions and 12 genes.
The model file names no subsystems; reactions are grouped by the subsystem or pathway that their identifiers have in BiGG, VMH, KEGG or MetaCyc, so a group may be only a fragment of its pathway.

1. alanine racemase, EC 5.1.1.1
   L-Alanine <=> D-Alanine  (cytosol)
   Genes: bin19.fa_assembly.RAST.CDS.2248 and bin19.fa_assembly.RAST.CDS.2248_mRNA and bin19.fa_assembly.RAST.CDS.2386_mRNA and bin19.fa_assembly.RAST.CDS.466 and bin19.fa_assembly.RAST.CDS.466_mRNA and bin19.fa_assembly.RAST.CDS.2044 and bin19.fa_assembly.RAST.CDS.2044_mRNA and bin19.fa_assembly.RAST.CDS.2001 and bin19.fa_assembly.RAST.CDS.2001_mRNA and bin19.fa_assembly.RAST.CDS.2386

2. D-AlanineD-Alanine ligase (ADP-forming), EC 6.3.2.4
   ATP + 2 D-Alanine => ADP + Phosphate + H+ + Ala-Ala  (cytosol)
   Genes: bin19.fa_assembly.RAST.CDS.2080 and bin19.fa_assembly.RAST.CDS.2080_mRNA

3. pyruvate reversible transport via proton symport
   Pyruvate [extracellular space] + H+ [extracellular space] <=> Pyruvate [cytosol] + H+ [cytosol]

Genes: bin19.fa_assembly.RAST.CDS.2248, bin19.fa_assembly.RAST.CDS.2248_mRNA, bin19.fa_assembly.RAST.CDS.2386_mRNA, bin19.fa_assembly.RAST.CDS.466, bin19.fa_assembly.RAST.CDS.466_mRNA, bin19.fa_assembly.RAST.CDS.2044, bin19.fa_assembly.RAST.CDS.2044_mRNA, bin19.fa_assembly.RAST.CDS.2001, bin19.fa_assembly.RAST.CDS.2001_mRNA, bin19.fa_assembly.RAST.CDS.2386, bin19.fa_assembly.RAST.CDS.2080, bin19.fa_assembly.RAST.CDS.2080_mRNA